One subsystem of Path2Models BMID000000141335, a genome-scale metabolic model of Lactobacillus reuteri (strain JCM 1112): 3 reactions and 4 genes.
The model assigns no subsystems; reactions are grouped by the KEGG pathway of their KEGG reaction, so a group may be only a fragment of its pathway. Arrows are two-way because the pipeline did not curate directions.

reaction | equation | compartment | EC | gene rule | PMID
retinol:NAD+ oxidoreductase | H(+) + NADH(2-) + retinal ⇌ all-trans-retinol + NAD(+) | intracellular | 1.1.1.1, 1.1.1.105 | LAR_1406 or LAR_1444 or LAR_1489 | -
retinol: NADP+ oxidoreductase | H(+) + retinal + NADPH ⇌ all-trans-retinol + NADP(+) | intracellular | 1.1.1.-, 1.1.1.105, 1.1.1.300 | LAR_1406 or LAR_1444 or LAR_1489 | -
retinyl-palmitate palmitohydrolase | H2O + all-trans-retinyl palmitate ⇌ H(+) + palmitate + all-trans-retinol | intracellular | 3.1.1.-, 3.1.1.1, 3.1.1.13, 3.1.1.21, 3.1.1.3, 3.1.1.64 | MetaCyc_GHNR_408_MONOMER | -

Genes: LAR_1406, LAR_1444, LAR_1489, MetaCyc_GHNR_408_MONOMER

Subsystem: Retinol metabolism